UDPNAGSYN-PWY, PWY0-1261 in Lactiplantibacillus plantarum WCFS1
Subsystem of Generated from BioCyc Pathway/Genome Database (SystemsBioinformatics/pub-data), a genome-scale metabolic model of Lactiplantibacillus plantarum WCFS1. It holds 7 reactions and 2 genes.

1. 5.4.2.10-RXN-CPD-13469//GLUCOSAMINE-1P.26. (_5.4.2.10-RXN-CPD-13469//GLUCOSAMINE-1P.26.)
   alpha-D-glucosamine 6-phosphate <=> D-glucosamine 1-phosphate  (CCO-CYTOSOL)
   Genes: lp_0820
   Note: BIOCYC: 5.4.2.10-RXN

2. 5.4.2.10-RXN (_5.4.2.10-RXN)
   D-glucosamine 6-phosphate <=> D-glucosamine 1-phosphate  (CCO-CYTOSOL)
   Genes: lp_0820
   Note: BIOCYC: 5.4.2.10-RXN

3. 2.3.1.157-RXN (_2.3.1.157-RXN)
   D-glucosamine 1-phosphate + acetyl-CoA => N-acetyl-alpha-D-glucosamine 1-phosphate + CoA + H+  (CCO-CYTOSOL)
   Note: BIOCYC: 2.3.1.157-RXN

4. UTP:N-acetyl-alpha-D-glucosamine-1-phosphate uridylyltransferase (NAG1P-URIDYLTRANS-RXN), EC 2.7.7.23
   N-acetyl-alpha-D-glucosamine 1-phosphate + UTP + H+ => UDP-N-acetyl-alpha-D-glucosamine + diphosphate  (CCO-CYTOSOL)
   Genes: lp_0467
   Note: BIOCYC: NAG1P-URIDYLTRANS-RXN

5. RXN0-7139
   glucosamine 1,6-diphosphate + a phosphoglucosamine mutase => D-glucosamine 1-phosphate + a phosphorylated phosphoglucosamine mutase  (CCO-CYTOSOL)
   Genes: lp_0820
   Note: BIOCYC: RXN0-7139

6. RXN-16424
   a phosphorylated phosphoglucosamine mutase + D-glucosamine 6-phosphate => glucosamine 1,6-diphosphate + a phosphoglucosamine mutase  (CCO-CYTOSOL)
   Genes: lp_0820
   Note: BIOCYC: RXN-16424

7. RXN-16424-Phosphorylated-Phosphoglucosamine-Mutase/CPD-13469//CPD0-1096/Phosphoglucosamine-Mutase.88.
   a phosphorylated phosphoglucosamine mutase + alpha-D-glucosamine 6-phosphate => glucosamine 1,6-diphosphate + a phosphoglucosamine mutase  (CCO-CYTOSOL)
   Genes: lp_0820
   Note: BIOCYC: RXN-16424

Genes: lp_0467, lp_0820